Propanoate metabolism in Colwellia psychrerythraea 34H
Subsystem of KBase model GCF_000012325.1, a genome-scale metabolic model of Colwellia psychrerythraea 34H. It holds 9 reactions and 12 genes.
The model file names no subsystems; reactions are grouped by the subsystem or pathway that their identifiers have in BiGG, VMH, KEGG or MetaCyc, so a group may be only a fragment of its pathway.

1. 2-Methyl-3-oxopropanoate:NAD+ oxidoreductase (CoA-propanoylating), EC 1.2.1.27
   NAD + CoA + 3-Oxo-2-methylpropanoate ⇌ NADH + CO2 + Propionyl-CoA  (cytosol)
   Genes: CPS_RS15270 and CPS_RS06350 and CPS_RS18170 and CPS_RS03385 and CPS_RS00445

2. propanoyl-CoA:oxaloacetate C-propanoyltransferase (thioester-hydrolysing, 1-carboxyethyl-forming), EC 2.3.3.5, 4.1.3.31
   H2O + Oxaloacetate + Propionyl-CoA → CoA + H+ + 2-Methylcitrate  (cytosol)
   Genes: CPS_RS12590

3. 2-Hydroxybutane-1,2,3-tricarboxylate hydro-lyase, EC 4.2.1.79
   2-Methylcitrate ⇌ H2O + cis-2-Methylaconitate  (cytosol)
   Genes: CPS_RS12585

4. propanoyl-CoA:phosphate propanoyltransferase, EC 2.3.1.-, 2.3.1.222, 2.3.1.8
   Phosphate + Propionyl-CoA ⇌ CoA + Propionyl phosphate  (cytosol)
   Genes: CPS_RS14220

5. ATP:propanoate phosphotransferase, EC 2.7.2.1, 2.7.2.15
   ATP + Propionate ⇌ ADP + Propionyl phosphate  (cytosol)
   Genes: CPS_RS14215

6. Propanoate:CoA ligase (ADP-forming), EC 6.2.1.13
   ATP + CoA + Propionate ⇌ ADP + Phosphate + Propionyl-CoA  (cytosol)
   Genes: CPS_RS17690 and CPS_RS04075

7. (2S,3R)-3-hydroxybutane-1,2,3-tricarboxylate pyruvate-lyase (succinate-forming), EC 4.1.3.30
   Methylisocitrate ⇌ Pyruvate + Succinate  (cytosol)
   Genes: CPS_RS12595

8. ATP:propanoate adenylyltransferase, EC 6.2.1.1, 6.2.1.17
   PPi + Propionyladenylate → ATP + Propionate  (cytosol)
   Genes: CPS_RS17690

9. Propionyladenylate:CoA propionyltransferase, EC 6.2.1.1, 6.2.1.17
   CoA + Propionyladenylate → AMP + H+ + Propionyl-CoA  (cytosol)
   Genes: CPS_RS17690

Genes: CPS_RS15270, CPS_RS06350, CPS_RS18170, CPS_RS03385, CPS_RS00445, CPS_RS12590, CPS_RS12595, CPS_RS14220, CPS_RS17690, CPS_RS04075, CPS_RS12585, CPS_RS14215